# Citrate cycle (TCA cycle) - Bifidobacterium longum subsp. infantis ATCC 15697 (JGI)
KEGG pathway bln00020
Organism: Bifidobacterium longum subsp. infantis ATCC 15697 (JGI) (Prokaryotes > Bacteria > Actinomycetota > Bifidobacterium)
Genes are placed on KEGG's reference pathway by orthology. The organism may not use every step.
Class: Metabolism > Carbohydrate metabolism

The citrate cycle (TCA cycle, Krebs cycle) is an important aerobic pathway for the final steps of the oxidation of carbohydrates and fatty acids. The cycle starts with acetyl-CoA, the activated form of acetate, derived from glycolysis and pyruvate oxidation for carbohydrates and from beta oxidation of fatty acids. The two-carbon acetyl group in acetyl-CoA is transferred to the four-carbon compound of oxaloacetate to form the six-carbon compound of citrate. In a series of reactions two carbons in citrate are oxidized to CO2 and the reaction pathway supplies NADH for use in the oxidative phosphorylation and other metabolic processes. The pathway also supplies important precursor metabolites including 2-oxoglutarate. At the end of the cycle the remaining four-carbon part is transformed back to oxaloacetate. According to the genome sequence data, many organisms seem to lack genes for the full cycle, but contain genes for specific segments.

## Citrate cycle, first carbon oxidation, oxaloacetate => 2-oxoglutarate (module M00010, complete in this genome)
(1) Oxaloacetate + Acetyl-CoA <=> Citrate. Citrate + CoA <=> Acetyl-CoA + H2O + Oxaloacetate (R00351, EC 2.3.3.1). Catalysed by citrate synthase: Blon_0594.
(2) Citrate <=> Isocitrate. Citrate <=> cis-Aconitate + H2O (R01325, EC 4.2.1.3). Catalysed by aconitate hydratase: Blon_0932. Then: Isocitrate <=> cis-Aconitate + H2O (R01900, EC 4.2.1.3). Catalysed by aconitate hydratase: Blon_0932. Alternatively: Citrate <=> Isocitrate (R01324, EC 4.2.1.3). Catalysed by aconitate hydratase: Blon_0932.
(3) Isocitrate => 2-Oxoglutarate. Isocitrate + NADP+ <=> Oxalosuccinate + NADPH + H+ (R01899, EC 1.1.1.42). Catalysed by isocitrate dehydrogenase: Blon_1051. Then: Oxalosuccinate <=> 2-Oxoglutarate + CO2 (R00268, EC 1.1.1.42). Catalysed by isocitrate dehydrogenase: Blon_1051. Alternatively: Isocitrate + NADP+ <=> 2-Oxoglutarate + CO2 + NADPH + H+ (R00267, EC 1.1.1.42). Catalysed by isocitrate dehydrogenase: Blon_1051.

## Citrate cycle (TCA cycle, Krebs cycle) (module M00009, partly present)
(1) Acetyl-CoA + Oxaloacetate <=> Citrate. Reaction R00351 (Blon_0594), as in step 1 of module M00010.
(2) Citrate <=> Isocitrate. Reaction R01325 (Blon_0932), as in step 2 of module M00010. Then: Reaction R01900 (Blon_0932), as in step 2 of module M00010. Alternatively: Reaction R01324 (Blon_0932), as in step 2 of module M00010.
(3) Isocitrate => 2-Oxoglutarate. Reaction R01899 (Blon_1051), as in step 3 of module M00010. Then: Reaction R00268 (Blon_1051), as in step 3 of module M00010. Alternatively: Reaction R00267 (Blon_1051), as in step 3 of module M00010.
(4) 2-Oxoglutarate + Enzyme N6-(lipoyl)lysine => [Dihydrolipoyllysine-residue succinyltransferase] S-succinyldihydrolipoyllysine. Reaction R00621 then R03316 or R01700. No gene is listed for this step.
(5) [Dihydrolipoyllysine-residue succinyltransferase] S-succinyldihydrolipoyllysine <=> Succinyl-CoA + Enzyme N6-(dihydrolipoyl)lysine. Reaction R02570. No gene is listed for this step.
(6) Enzyme N6-(dihydrolipoyl)lysine <=> Enzyme N6-(lipoyl)lysine. Enzyme N6-(dihydrolipoyl)lysine + NAD+ <=> Enzyme N6-(lipoyl)lysine + NADH + H+ (R07618, EC 1.8.1.4). Catalysed by dihydrolipoyl dehydrogenase: Blon_1891.
(7) Succinyl-CoA <=> Succinate. ATP + Succinate + CoA <=> ADP + Orthophosphate + Succinyl-CoA (R00405, EC 6.2.1.5). Catalysed by succinyl-CoA synthetase alpha subunit: Blon_1162; succinyl-CoA synthetase beta subunit: Blon_1161.
(8) Succinate <=> Fumarate. Quinone + Succinate <=> Hydroquinone + Fumarate (R02164, EC 1.3.5.1). Catalysed by succinate dehydrogenase flavoprotein subunit: Blon_1701; succinate dehydrogenase iron-sulfur subunit: Blon_1702.
(9) Fumarate <=> (S)-Malate. Reaction R01082. No gene is listed for this step.
(10) (S)-Malate => Oxaloacetate. Reaction R00342 or R00361. No gene is listed for this step.

## Compounds on the reference map, across all species
Pyruvate; Acetyl-CoA; 2-Oxoglutarate; Oxaloacetate; Succinate; Thiamin diphosphate; Phosphoenolpyruvate; Succinyl-CoA; Fumarate; (S)-Malate; Citrate; Isocitrate; cis-Aconitate; 2-(alpha-Hydroxyethyl)thiamine diphosphate; Oxalosuccinate; 3-Carboxy-1-hydroxypropyl-ThPP; Enzyme N6-(lipoyl)lysine; Enzyme N6-(dihydrolipoyl)lysine; [Dihydrolipoyllysine-residue succinyltransferase] S-succinyldihydrolipoyllysine; [Dihydrolipoyllysine-residue acetyltransferase] S-acetyldihydrolipoyllysine

## Modules complete in this genome
  Citrate cycle, first carbon oxidation, oxaloacetate => 2-oxoglutarate (M00010)

## Related pathways
  Glycolysis / Gluconeogenesis; Ascorbate and aldarate metabolism; Fatty acid biosynthesis; Fatty acid degradation; Oxidative phosphorylation; Arginine biosynthesis; Alanine, aspartate and glutamate metabolism; Valine, leucine and isoleucine degradation; Tyrosine metabolism; D-Amino acid metabolism; Glyoxylate and dicarboxylate metabolism
